Cysteine and methionine metabolism in an organism or community that the file does not name
Subsystem of bin42.mdl (vicru93/Community-scale-metabolic-modelling-in-AD), a genome-scale metabolic model of an organism or community that the file does not name. It holds 14 reactions and 21 genes.
The model file names no subsystems; reactions are grouped by the subsystem or pathway that their identifiers have in BiGG, VMH, KEGG or MetaCyc, so a group may be only a fragment of its pathway.

reaction | equation | compartment | EC | gene rule | PMID
rxn00423_c0: acetyl-CoA:L-serine O-acetyltransferase | Acetyl-CoA + L-Serine => CoA + O-Acetyl-L-serine | cytosol | 2.3.1.30 | bin42.fa_assembly.RAST.CDS.2639 and bin42.fa_assembly.RAST.CDS.2639_mRNA | -
rxn00649_c0: O3-acetyl-L-serine:hydrogen-sulfide 2-amino-2-carboxyethyltransferase | H2S + O-Acetyl-L-serine => Acetate + L-Cysteine | cytosol | 2.5.1.65, 2.5.1.47 | bin42.fa_assembly.RAST.CDS.2759 and bin42.fa_assembly.RAST.CDS.2759_mRNA | -
rxn00647_c0: L-Cysteine:2-oxoglutarate aminotransferase | 2-Oxoglutarate + L-Cysteine <=> L-Glutamate + Mercaptopyruvate | cytosol | 2.6.1.1, 2.6.1.3 | bin42.fa_assembly.RAST.CDS.1338 and bin42.fa_assembly.RAST.CDS.893 and bin42.fa_assembly.RAST.CDS.893_mRNA and bin42.fa_assembly.RAST.CDS.1941 and bin42.fa_assembly.RAST.CDS.1941_mRNA | -
rxn01757_c0: L-Cysteate:2-oxoglutarate aminotransferase | 2-Oxoglutarate + L-Cysteate <=> L-Glutamate + 3-Sulfopyruvate | cytosol | 2.6.1.1 | bin42.fa_assembly.RAST.CDS.1338 and bin42.fa_assembly.RAST.CDS.893 and bin42.fa_assembly.RAST.CDS.893_mRNA and bin42.fa_assembly.RAST.CDS.1941 and bin42.fa_assembly.RAST.CDS.1941_mRNA | -
rxn15395_c0: O-Succinyl-L-homoserine succinate-lyase (adding cysteine) | L-Cysteine + O-Succinyl-L-homoserine => Succinate + H+ + (2R)-2-azaniumyl-4-{[(2R)-2-azaniumyl-2-carboxylatoethyl]sulfanyl}butanoate | cytosol | 2.5.1.48, 4.2.99.9 | bin42.fa_assembly.RAST.CDS.2758 | -
rxn03057_c0: 5-Methylthio-5-deoxy-D-ribose-1-phosphate ketol-isomerase | methylthioribose-1-phosphate <=> methylthioribulose-1-phosphate | cytosol | 5.3.1.23 | bin42.fa_assembly.RAST.CDS.154_mRNA and bin42.fa_assembly.RAST.CDS.154 | -
rxn05957_c0: O4-succinyl-L-homoserine:hydrogen sulfide S-(3-amino-3-carboxypropyl)transferase | H2S + O-Succinyl-L-homoserine => Succinate + Homocysteine | cytosol | 2.5.1.48, 2.5.1.- | bin42.fa_assembly.RAST.CDS.2758 | -
rxn00693_c0: 5-Methyltetrahydrofolate:L-homocysteine S-methyltransferase | Homocysteine + 5-Methyltetrahydrofolate <=> L-Methionine + Tetrahydrofolate | cytosol | 2.1.1.13 | bin42.fa_assembly.RAST.CDS.1459_mRNA and bin42.fa_assembly.RAST.CDS.1459 | -
rxn00126_c0: ATP:L-methionine S-adenosyltransferase | H2O + ATP + L-Methionine => Phosphate + PPi + S-Adenosyl-L-methionine + H+ | cytosol | 2.5.1.6 | bin42.fa_assembly.RAST.CDS.2069_mRNA and bin42.fa_assembly.RAST.CDS.2069 | -
rxn06077_c0: L-methionine:oxidized-thioredoxin S-oxidoreductase | H2O + L-Methionine + trdox <=> L-Methionine S-oxide + trdrd | cytosol | 1.8.4.13, 1.8.4.14 | bin42.fa_assembly.RAST.CDS.626 | -
rxn06078_c0: O-acetyl-L-homoserine acetate-lyase (L-homocysteine forming) | H2S2O3 + O-Acetyl-L-homoserine + trdrd => Acetate + H+ + Sulfite + Homocysteine + trdox | cytosol | - | bin42.fa_assembly.RAST.CDS.2758 | -
rxn01303_c0: Acetyl-CoA:L-homoserine O-acetyltransferase | Acetyl-CoA + L-Homoserine => CoA + O-Acetyl-L-homoserine | cytosol | 2.3.1.31 | bin42.fa_assembly.RAST.CDS.2640_mRNA and bin42.fa_assembly.RAST.CDS.2640 | -
rxn00952_c0: O-acetyl-L-homoserine:hydrogen sulfide S-(3-amino-3-carboxypropyl)transferase | H2S + O-Acetyl-L-homoserine => Acetate + Homocysteine | cytosol | 2.5.1.49, 4.2.99.10 | bin42.fa_assembly.RAST.CDS.2758 | -
rxn00141_c0: S-Adenosyl-L-homocysteine hydrolase | H2O + S-Adenosyl-homocysteine => Homocysteine + Adenosine | cytosol | 3.3.1.1 | bin42.fa_assembly.RAST.CDS.2070_mRNA and bin42.fa_assembly.RAST.CDS.2070 | -

Genes: bin42.fa_assembly.RAST.CDS.2639, bin42.fa_assembly.RAST.CDS.2639_mRNA, bin42.fa_assembly.RAST.CDS.2759, bin42.fa_assembly.RAST.CDS.2759_mRNA, bin42.fa_assembly.RAST.CDS.154_mRNA, bin42.fa_assembly.RAST.CDS.154, bin42.fa_assembly.RAST.CDS.2758, bin42.fa_assembly.RAST.CDS.2069_mRNA, bin42.fa_assembly.RAST.CDS.2069, bin42.fa_assembly.RAST.CDS.1338, bin42.fa_assembly.RAST.CDS.893, bin42.fa_assembly.RAST.CDS.893_mRNA, bin42.fa_assembly.RAST.CDS.1941, bin42.fa_assembly.RAST.CDS.1941_mRNA, bin42.fa_assembly.RAST.CDS.626, bin42.fa_assembly.RAST.CDS.2640_mRNA, bin42.fa_assembly.RAST.CDS.2640, bin42.fa_assembly.RAST.CDS.1459_mRNA, bin42.fa_assembly.RAST.CDS.1459, bin42.fa_assembly.RAST.CDS.2070_mRNA, bin42.fa_assembly.RAST.CDS.2070